# Cardiolipin Biosynthesis CL(10:0/14:0/i-14:0/16:0) (SMP0177658, PW179350)

Organism: Homo sapiens
Category: Metabolite Pathway / Metabolic

## Summary
Cardiolipin (CL) is an important component of the inner mitochondrial membrane where it constitutes about 20% of the total lipid composition. It is essential for the optimal function of numerous enzymes that are involved in mitochondrial energy metabolism (Wikipedia). Cardiolipin biosynthesis occurs mainly in the mitochondria, but there also exists an alternative synthesis route for CDP-diacylglycerol that takes place in the endoplasmic reticulum. This second route may supplement this pathway. All membrane-localized enzymes are coloured dark green in the image. First, dihydroxyacetone phosphate (or glycerone phosphate) from glycolysis is used by the cytosolic enzyme glycerol-3-phosphate dehydrogenase [NAD(+)] to synthesize sn-glycerol 3-phosphate. Second, the mitochondrial outer membrane enzyme glycerol-3-phosphate acyltransferase esterifies an acyl-group to the sn-1 position of sn-glycerol 3-phosphate to form 1-acyl-sn-glycerol 3-phosphate (lysophosphatidic acid or LPA). Third, the enzyme 1-acyl-sn-glycerol-3-phosphate acyltransferase converts LPA into phosphatidic acid (PA or 1,2-diacyl-sn-glycerol 3-phosphate) by esterifying an acyl-group to the sn-2 position of the glycerol backbone. PA is then transferred to the inner mitochondrial membrane to continue cardiolipin synthesis. Fourth, magnesium-dependent phosphatidate cytidylyltransferase catalyzes the conversion of PA into CDP-diacylglycerol. Fifth, CDP-diacylglycerol--glycerol-3-phosphate 3-phosphatidyltransferase synthesizes phosphatidylglycerophosphate (PGP). Sixth, phosphatidylglycerophosphatase and protein-tyrosine phosphatase dephosphorylates PGP to form phosphatidylglycerol (PG). Last, cardiolipin synthase catalyzes the synthesis of cardiolipin by transferring a phosphatidyl group from a second CDP-diacylglycerol to PG. It requires a divalent metal cation cofactor.

## Proteins
Glycerol-3-phosphate dehydrogenase [NAD(+)], cytoplasmic (GPD1, P21695); 1-Acyl-sn-glycerol-3-phosphate acyltransferase epsilon (AGPAT5, Q9NUQ2); Phosphatidate cytidylyltransferase 2 (CDS2, O95674); CDP-diacylglycerol--glycerol-3-phosphate 3-phosphatidyltransferase, mitochondrial (PGS1, Q32NB8); Phosphatidylglycerophosphatase and protein-tyrosine phosphatase 1 (PTPMT1, Q8WUK0); Cardiolipin synthase (CRLS1, Q9UJA2); Glycerol-3-phosphate acyltransferase

## Genes in the diagram
GPAM

## Metabolites
CDP-DG(10:0/14:0); Coenzyme A; Cytidine monophosphate; Cytidine triphosphate; Decanoyl-CoA; Dihydroxyacetone phosphate; Glycerol 3-phosphate; Hydrogen Ion; LysoPA(10:0/0:0); NAD; NADH; PA(10:0/14:0); PG(16:0/16:0); PGP(10:0/14:0); Phosphate; Pyrophosphate; Tetradecanoyl-CoA ; Water

## Reactions among these elements
1. Dihydroxyacetone phosphate + NADH => Glycerol 3-phosphate + NAD; catalyst: Glycerol-3-phosphate dehydrogenase [NAD(+)], cytoplasmic (GPD1)
2. Decanoyl-CoA + Glycerol 3-phosphate => Coenzyme A + LysoPA(10:0/0:0); catalyst: Glycerol-3-phosphate acyltransferase (GPAM), glycerol-3-phosphate acyltransferase
3. LysoPA(10:0/0:0) + Tetradecanoyl-CoA  => Coenzyme A + PA(10:0/14:0); catalyst: 1-Acyl-sn-glycerol-3-phosphate acyltransferase epsilon

## References
PMID 16678169, PMID 21173190, PMID 22409430, PMID 18238778, PMID 16460752, PMID 24549054, PMID 7772607, PMID 14702039, PMID 17974005